Model Exported from COBRA Toolbox (emilpaulitz/PCM): IMP synthesis
Organism: an organism or community that the file does not name
7 reactions and 7 genes.

- 10-Formyltetrahydrofolate + 5-amino-1-(5-phospho-D-ribosyl)imidazole-4-carboxamide → 5,6,7,8-Tetrahydrofolate + 5-Formamidoimidazole-4-carboxamide ribotide in the chloroplast. AICAR transformylase (EC 2.1.2.3), encoded by ATShahdara_2G33290.
- Adenosine 5-triphosphate + Glycine + 5-phospho-beta-D-ribosylaminium → Adenosine 5-diphosphate + Orthophosphate + H+, proton + 5-phosphoribosylglycineamide in the chloroplast. PRAM_GAR lygase (EC 6.3.4.13), encoded by ATShahdara_1G18600.
- 10-Formyltetrahydrofolate + 5-phosphoribosylglycineamide → H+, proton + 5,6,7,8-Tetrahydrofolate + 5-phosphoribosyl-formylglycinamide in the chloroplast. MTHF_nfgar formyltransferase (EC 2.1.2.2), encoded by ATShahdara_1G37910.
- H2O, water + Adenosine 5-triphosphate + Glutamine + 5-phosphoribosyl-formylglycinamide → Adenosine 5-diphosphate + Orthophosphate + Glutamate + H+, proton + 5-phosphoribosyl-N-formyl glycineamidine in the chloroplast. FGAM_L-glutamate amido-ligase (EC 6.3.5.3), encoded by ATShahdara_1G66520.
- Adenosine 5-triphosphate + 5-phosphoribosyl-N-formyl glycineamidine → Adenosine 5-diphosphate + Orthophosphate + H+, proton + 5-Aminoimidazole ribonucleotide in the chloroplast. 2-Formamido-5-phospo-ribosyl acetamide cyclo-ligase (EC 6.3.3.1), encoded by ATShahdara_3G50740.
- 5-Aminoimidazole ribonucleotide + CO2, carbon dioxide → H+, proton + 5-amino-1-(5-phosphonato-D-ribosyl)imidazolium-4-carboxylate in the chloroplast. PIMCAR carboxy-lyase (EC 4.1.1.21), encoded by ATShahdara_2G35800.
- Adenosine 5-triphosphate + Aspartate + 5-amino-1-(5-phosphonato-D-ribosyl)imidazolium-4-carboxylate → Adenosine 5-diphosphate + Orthophosphate + 2 H+, proton + (2S)-2-[5-amino-1-(5-O-phosphonato-beta-D-ribosyl)imidazole-4-carboxamido]succinate in the chloroplast. SAICAR synthetase (EC 6.3.2.6), encoded by ATShahdara_3G30410.